One subsystem of AGORA2 Enterococcus faecium HF50106, a genome-scale metabolic model of Enterococcus faecium HF50106, version 2.01: 19 reactions and 2 genes.

- chorismate <-> Isochorismate in the cytosol. isochorismate synthase (EC 5.4.99.6), no gene assigned.
- 2-Oxoglutarate + H+ + Isochorismate <-> 2-Succinyl-6-hydroxy-2,4-cyclohexadiene-1-carboxylate + CO2 + Pyruvate in the cytosol. 2 succinyl 6 hydroxy 2 4 cyclohexadiene 1 carboxylate synthase (EC 4.2.99.20, 2.2.1.9), no gene assigned.
- 2-Succinyl-6-hydroxy-2,4-cyclohexadiene-1-carboxylate -> H2O + o-Succinylbenzoate in the cytosol. O-succinylbenzoate-CoA synthase (EC 4.2.1.-), no gene assigned.
- ATP + CoA + o-Succinylbenzoate -> AMP + Diphosphate + O-Succinylbenzoyl-CoA in the cytosol. o-succinylbenzoate-CoA ligase (EC 6.2.1.26), no gene assigned.
- H+ + O-Succinylbenzoyl-CoA -> 1,4-Dihydroxy-2-naphthoyl-CoA + H2O in the cytosol. 1,4-dihydroxy-2-naphthoyl-CoA synthase, no gene assigned.
- 1,4-Dihydroxy-2-naphthoyl-CoA + H2O -> CoA + 1,4-Dihydroxy-2-naphthoate + H+ in the cytosol. 1,4-dihydroxy-2-naphthoyl-CoA hydrolase, no gene assigned.
- 1,4-Dihydroxy-2-naphthoate + all-trans-Octaprenyl diphosphate -> 2-Demethylmenaquinone 8 + CO2 + H+ + Diphosphate in the cytosol. 1,4-dihydroxy-2-naphthoate octaprenyltransferase, encoded by 1157482.3.735.peg.
- 2-Demethylmenaquinone 8 + S-Adenosyl-L-methionine <-> S-Adenosyl-L-homocysteine + H+ + Menaquinone 8 in the cytosol. S-adenosylmethione:2-demthylmenaquinone methyltransferase (menaquinone 8), no gene assigned.
- S-Adenosyl-L-homocysteine + Menaquinol 7 + NADP+ -> 2-Demethylmenaquinone 7 + S-Adenosyl-L-methionine + NADPH in the cytosol. S-adenosylmethione,2-demthylmenaquinone methyltransferase (menaquinone 7), no gene assigned.
- 2-Demethylmenaquinone 7 + CO2 + NADH + Diphosphate -> 1,4-Dihydroxy-2-naphthoate + all-trans-Heptaprenyl diphosphate + NAD+ in the cytosol. 1,4-dihydroxy-2-naphthoate polyprenyltransferase (EC 2.5.1.74), no gene assigned.
- 1,4-Dihydroxy-2-naphthoate + H+ + all-trans-Octaprenyl diphosphate -> 2-Demethylmenaquinol 8 + CO2 + Diphosphate in the cytosol. 1,4-dihydroxy-2-naphthoate octaprenyltransferase (EC 2.5.1.74), no gene assigned.
- 2-Demethylmenaquinol 8 + S-Adenosyl-L-methionine -> S-Adenosyl-L-homocysteine + H+ + Menaquinol 8 in the cytosol. S-adenosylmethione:2-demthylmenaquinole methyltransferase (menaquinone 8) (EC 2.1.1.163), no gene assigned.
- 2-Octaprenyl-3-methyl-5-hydroxy-6-methoxy-1,4-benzoquinol + S-Adenosyl-L-methionine -> S-Adenosyl-L-homocysteine + H+ + Ubiquinol-8 in the cytosol. 3-Dimethylubiquinonol 3-methyltransferase (EC 2.1.1.64), no gene assigned.
- 2-Octaprenyl-6-methoxy-1,4-benzoquinol + S-Adenosyl-L-methionine -> 2-Octaprenyl-3-methyl-6-methoxy- 1,4-benzoquinol + S-Adenosyl-L-homocysteine + H+ in the cytosol. 2-Octaprenyl-6-methoxy-benzoquinol methylase (EC 2.1.1.201), no gene assigned.
- 2-Octaprenyl-3-methyl-6-methoxy- 1,4-benzoquinol + 2 ATP + 3 H2O + NAD+ -> 2-Octaprenyl-3-methyl-5-hydroxy-6-methoxy-1,4-benzoquinol + 2 ADP + 3 H+ + NADH + 2 phosphate in the cytosol. 2-Octaprenyl-3-methyl-6-methoxy-1,4-benzoquinol hydroxylase (anaerobic) (EC 1.14.13.-), no gene assigned.
- O-Succinylbenzoyl-CoA -> CoA + 1,4-Dihydroxy-2-naphthoate in the cytosol. naphthoate synthase (EC 4.1.3.36), no gene assigned.
- 2-Octaprenyl-6-methoxyphenol + 2 ATP + 3 H2O + NAD+ -> 2-Octaprenyl-6-methoxy-1,4-benzoquinol + 2 ADP + 3 H+ + NADH + 2 phosphate in the cytosol. 2-octaprenyl-6-methoxyphenol hydroxylase (anaerobic) (EC 1.14.13.-), no gene assigned.
- 3-Octaprenyl-4-hydroxybenzoate + H+ -> 2-Octaprenylphenol + CO2 in the cytosol. Octaprenyl-hydroxybenzoate decarboxylase (EC 4.1.1.-), encoded by 1157482.3.405_6.peg.
- 2-Octaprenylphenol + 2 ATP + 3 H2O + NAD+ -> 2-Octaprenyl-6-hydroxyphenol + 2 ADP + 3 H+ + NADH + 2 phosphate in the cytosol. 2-Octaprenylphenol hydroxylase (anaerobic), no gene assigned.

Genes: 1157482.3.735.peg, 1157482.3.405_6.peg

Subsystem: Ubiquinone and other terpenoid-quinone biosynthesis